Coprococcus_catus_GD/7_SEED_model (LuisSoares/MMinte), a genome-scale metabolic model of Pseudocoprococcus catus GD/7: subsystems with one or two reactions
The model file names no subsystems; reactions are grouped by the subsystem or pathway that their identifiers have in BiGG, VMH, KEGG or MetaCyc, so a group may be only a fragment of its pathway.

- H2O + Isochorismate => Pyruvate + 2,3-Dihydroxy-2,3-dihydrobenzoate in the cytosol_0. Isochorismate pyruvate-hydrolase (EC 3.3.2.1), encoded by fig|717962.3.peg.328.
Subsystem: Biosynthesis of siderophore group nonribosomal peptides

- UDP-apiose + Cosmetin <=> UDP + Apiin in the cytosol_0. UDP apiose apigenin 7 O beta D glucoside 2 O beta D apiofuranosyltransferase (EC 2.4.2.25), encoded by fig|717962.3.peg.2384 or RefSeq.717962.3.FP929038.CDS.2517600.2518733.rev.
Subsystem: Flavone and flavonol biosynthesis

- S-Ribosylhomocysteine => Homocysteine + 4-5-dihydroxy-2-3-pentanedione in the cytosol_0. S ribosylhomocysteine lyase (EC 4.4.1.21), encoded by fig|717962.3.peg.3230.
Subsystem: S-adenosyl-L-methionine cycle I

- H2O + H+ + Guanosine <=> NH3 + Xanthosine in the cytosol_0. Guanosine aminohydrolase (EC 3.5.4.15), encoded by fig|717962.3.peg.1601.
Subsystem: superpathway of purines degradation in plants

- H2O + 2-Hydroxy-6-oxo-octa-2,4-dienoate <=> H+ + Propionate + Oxopent-4-enoate in the cytosol_0. 2-Hydroxy-6-oxo-octa-2,4-dienoate acylhydrolase (EC 3.7.1.-), encoded by fig|717962.3.peg.1091.
Subsystem: Ethylbenzene degradation

- H2O + PPi => 2 Phosphate + H+ in the cytosol_0. diphosphate phosphohydrolase (EC 3.6.1.1), encoded by fig|717962.3.peg.1085 or fig|717962.3.peg.1086.
Subsystem: (aminomethyl)phosphonate degradation

- CTP + Ciliatine <=> PPi + H+ + CMPciliatine in the cytosol_0. CTP:ethanolamine-phosphate cytidylyltransferase (EC 2.7.7.14), encoded by fig|717962.3.peg.1737.
- H2O2 + Ciliatine <=> Phosphate + H+ + Aminoethanol in the cytosol_0. rxn02962 (EC 4.99.1.-), encoded by fig|717962.3.peg.3149.
Subsystem: Phosphonate and phosphinate metabolism

- NAD + 2-Deoxy-D-gluconate <=> NADH + H+ + 3-Dehydro-2-deoxy-D-gluconate in the cytosol_0. 2-deoxy-D-gluconate 3-dehydrogenase (EC 1.1.1.125), encoded by fig|717962.3.peg.1334.
Subsystem: 2-deoxy-D-glucose 6-phosphate degradation

- H2O + NAD + beta-Alanopine <=> NADH + Pyruvate + H+ + beta-Alanine in the cytosol_0. N D 1 carboxyethyl beta alanine NAD oxidoreductase beta alanine forming (EC 1.5.1.26), encoded by RefSeq.717962.3.FP929038.CDS.2524904.2525425.rev or fig|717962.3.peg.2392.
Subsystem: pyruvate fermentation to opines

- H2O + 2 H+ + Citrulline <=> CO2 + NH3 + Ornithine in the cytosol_0. L-Citrulline N5-carbamoyldihydrolase (EC 3.5.1.20), encoded by fig|717962.3.peg.2949.
Subsystem: L-proline biosynthesis II (from arginine)

- S-Adenosyl-L-methionine + Cycloartenol <=> S-Adenosyl-homocysteine + H+ + 24-Methylenecycloartanol in the cytosol_0. rxn07312 (EC 2.1.1.41), encoded by RefSeq.717962.3.FP929038.CDS.2525437.2526285.rev or fig|717962.3.peg.2393.
- S-Adenosyl-L-methionine + Zymosterol <=> S-Adenosyl-homocysteine + H+ + Fecosterol in the cytosol_0. S-Adenosyl-L-methionine:zymosterol C-methyltransferase (EC 2.1.1.41), encoded by RefSeq.717962.3.FP929038.CDS.2525437.2526285.rev or fig|717962.3.peg.2393.
Subsystem: Steroid biosynthesis

- L-Glutamate + L-3-Cyanoalanine <=> H2O + gamma-Glutamyl-beta-cyanoalanine in the cytosol_0. (5-Glutamyl)-peptide:amino-acid 5-glutamyltransferase (EC 2.3.2.2), encoded by fig|717962.3.peg.902.
- (Z)-Phenylacetaldehyde oxime <=> H2O + Benzyl cyanide in the cytosol_0. (Z)-phenylacetaldehyde-oxime hydro-lyase (EC 4.99.1.7), encoded by RefSeq.717962.3.FP929038.CDS.1980600.1981778.rev or fig|717962.3.peg.1755.
Subsystem: Cyanoamino acid metabolism

- Pyruvate + L-Aspartate4-semialdehyde => 2 H2O + H+ + Dihydrodipicolinate in the cytosol_0. L Aspartate 4 semialdehyde hydro lyase adding pyruvate and cyclizing (EC 4.2.1.52), encoded by fig|717962.3.peg.1002 or RefSeq.717962.3.FP929038.CDS.3424802.3425695.fwd or RefSeq.717962.3.FP929038.CDS.410475.411374.fwd.
Subsystem: L-lysine biosynthesis I

- 2 Sucrose <=> D-Glucose + 1F-beta-D-Fructosylsucrose in the cytosol_0. sucrose sucrose 1 beta D fructosyltransferase (EC 2.4.1.99), encoded by fig|717962.3.peg.384.
Subsystem: fructan biosynthesis

- ATP + Dephospho-CoA <=> Adenine + 2'-(5''-triphosphoribosyl)-3'-dephospho-CoA in the cytosol_0. ATP 3 dephospho CoA 5 triphosphoribosyltransferase (EC 2.4.2.52, 2.7.8.25), encoded by fig|717962.3.peg.979 or RefSeq.717962.3.FP929038.CDS.1175569.1176207.rev.
Subsystem: citrate lyase activation

- L-Arginine + Glyceraldehyde3-phosphate <=> Phosphate + H+ + L-N2-(2-Carboxyethyl)arginine in the cytosol_0. rxn03762 (EC 2.5.1.66), encoded by RefSeq.717962.3.FP929038.CDS.1228457.1229776.fwd or fig|717962.3.peg.2197 or RefSeq.717962.3.FP929038.CDS.2326602.2327885.rev or fig|717962.3.peg.1033.
Subsystem: Clavulanic acid biosynthesis

- NADP + 3-Hydroxybutanoyl-CoA <=> NADPH + 2 H+ + Acetoacetyl-CoA in the cytosol_0. (S)-3-Hydroxybutanoyl-CoA:NADP+ oxidoreductase (EC 1.1.1.157, 1.1.1.36), encoded by fig|717962.3.peg.2952 or fig|717962.3.peg.1304 or fig|717962.3.peg.3201 or fig|717962.3.peg.849.
Subsystem: acetyl-CoA fermentation to butanoate II

- CMP + 2 H+ + Plasmenylethanolamine <=> CDPethanolamine + 1-Alkenyl-2-acylglycerol in the cytosol_0. rxn07261 (EC 2.7.8.1), encoded by fig|717962.3.peg.955 or RefSeq.717962.3.FP929038.CDS.1150590.1151552.fwd.
- CDPethanolamine + 1-Alkyl-2-acylglycerol <=> CMP + 2 H+ + 1-Alkyl-2-acylglycerophosphoethanolamine in the cytosol_0. CDPethanolamine 1 alkyl 2 acylglycerol ethanolaminephosphotransferase (EC 2.7.8.1), encoded by fig|717962.3.peg.955 or RefSeq.717962.3.FP929038.CDS.1150590.1151552.fwd.
Subsystem: Ether lipid metabolism

- UDP-galactose + Undecaprenylphosphate <=> UMP + alpha-D-Galactosyl-diphosphoundecaprenol in the cytosol_0. UDP galactose:undecaprenyl-phosphate galactose phosphotransferase (EC 2.7.8.6), encoded by fig|717962.3.peg.212 or fig|717962.3.peg.242.
Subsystem: succinoglycan biosynthesis

- H2O + Dihydrophloroglucinol <=> H+ + 3-Hydroxy-5-oxohexanoate in the cytosol_0. rxn07622 (EC 3.7.1.-), encoded by fig|717962.3.peg.1091.
Subsystem: Aminobenzoate degradation

- H2O + 6-Oxo-2-hydroxy-7-(4'-chlorophenyl)-3,8,8-trichloroocta-2E,4E,7E- trienoate <=> H+ + 2-(4'-Chlorophenyl)-3,3-dichloropropenoate + 2-Hydroxy-3-chloropenta-2,4-dienoate in the cytosol_0. rxn06905 (EC 3.7.1.-), encoded by fig|717962.3.peg.1091.
Subsystem: DDT degradation

- H2O + GTP => Formate + H+ + 7,8-Dihydroneopterin 3'-triphosphate in the cytosol_0. GTP 7,8-8,9-dihydrolase (EC 3.5.4.16), encoded by fig|717962.3.peg.1912 or (RefSeq.717962.3.FP929038.CDS.2491272.2493032.rev or fig|717962.3.peg.2843 or fig|717962.3.peg.2363 or RefSeq.717962.3.FP929038.CDS.3013626.3015359.fwd).
- Farnesylfarnesylgeraniol + 1-4-Dihydroxy-2-naphthoate => 2-Demethylmenaquinol 8 + PPi + CO2 in the cytosol_0. 1,4-dihydroxy-2-naphthoate octaprenyltransferase (EC 2.5.1.74), encoded by unknown gene.
Subsystem: superpathway of chorismate metabolism

- H+ + H2CO3 <=> H2O + CO2 in the cytosol_0. carbonate hydro lyase carbon dioxide forming (EC 4.2.1.1), encoded by RefSeq.717962.3.FP929038.CDS.666524.667096.fwd or fig|717962.3.peg.439.
- H2O + NAD + NH3 <=> NADH + 2 H+ + Hydroxylamine in the cytosol_0. ammonia NAD oxidoreductase (EC 1.7.1.10, 1.7.99.1), encoded by RefSeq.717962.3.FP929038.CDS.836585.838183.fwd or fig|717962.3.peg.605.
Subsystem: Nitrogen metabolism

- Isopentenyldiphosphate + Farnesyldiphosphate => PPi + H+ + trans,trans,cis-Geranylgeranyl diphosphate in the cytosol_0. Farnesyl diphosphate Isopentenyl diphosphate farnesyl cistransferase (EC 2.5.1.-), encoded by RefSeq.717962.3.FP929038.CDS.3038630.3039367.fwd or fig|717962.3.peg.2870.
Subsystem: rubber biosynthesis

- DMAPP + Leachianone G <=> PPi + H+ + Sophoraflavanone G in the cytosol_0. dimethylallyl-diphosphate:leachianone-G 2''-dimethylallyltransferase (EC 2.5.1.71), encoded by fig|717962.3.peg.1637.
Subsystem: sophoraflavanone G biosynthesis

- dTDP-4-oxo-2,6-dideoxy-D-glucose <=> dTDP-4-oxo-2,6-dideoxy-L-mannose in the cytosol_0. dTDP-4-oxo-2,6-dideoxy-D-glucose 3,5-epimerase (EC 5.1.3.-), encoded by fig|717962.3.peg.250.
Subsystem: Polyketide sugar unit biosynthesis

- CTP + N-Methylethanolamine phosphate <=> PPi + CDP-N-methylethanolamine in the cytosol_0. CTP:N-methylethanolamine-phosphate cytidylyltransferase (EC 2.7.7.57), encoded by fig|717962.3.peg.1452 or fig|717962.3.peg.555 or RefSeq.717962.3.FP929038.CDS.1676881.1677591.fwd.
Subsystem: superpathway of phospholipid biosynthesis II (plants)

- ADP [cytosol_0] + Phosphate [cytosol_0] + 4 H+ [extracellular_0] <=> H2O [cytosol_0] + ATP [cytosol_0] + 3 H+ [cytosol_0]. F1 ATPase (EC 3.6.3.14, 7.1.2.2), encoded by unknown gene and (fig|717962.3.peg.547 or fig|717962.3.peg.1190) and (fig|717962.3.peg.1191 or fig|717962.3.peg.546 or fig|717962.3.peg.545) and fig|717962.3.peg.541 and (fig|717962.3.peg.550 or fig|717962.3.peg.1187) and (fig|717962.3.peg.549 or fig|717962.3.peg.1188) and (fig|717962.3.peg.1189 or fig|717962.3.peg.548) and unknown gene and (fig|717962.3.peg.1186 or fig|717962.3.peg.551).
Subsystem: ATP biosynthesis

- S-Adenosyl-L-methionine + UroporphyrinogenIII <=> S-Adenosyl-homocysteine + H+ + Precorrin 1 in the cytosol_0. S-adenosyl-L-methionine:uroporphyrinogen-III C-methyltransferase (EC 2.1.1.107), encoded by fig|717962.3.peg.3149.
- S-Adenosyl-L-methionine + Precorrin 1 <=> S-Adenosyl-homocysteine + Precorrin 2 in the cytosol_0. S-adenosyl-L-methionine:precorrin-1 C-methyltransferase (EC 2.1.1.107), encoded by fig|717962.3.peg.3149.
Subsystem: adenosylcobalamin biosynthesis II (aerobic)

- L-Alanine <=> D-Alanine in the cytosol_0. alanine racemase (EC 5.1.1.1), encoded by RefSeq.717962.3.FP929038.CDS.1980600.1981778.rev or fig|717962.3.peg.1755.
- 2 D-Alanine + ATP => Ala-Ala + H+ + Phosphate + ADP in the cytosol_0. D-AlanineD-Alanine ligase (ADP-forming) (EC 6.3.2.4), encoded by unknown gene.
Subsystem: D-Alanine metabolism

- H2O + 2-Hydroxy-6-oxo-(2'-aminophenyl)-hexa-2,4-dienoate <=> H+ + Anthranilate + Oxopent-4-enoate in the cytosol_0. 2-Hydroxy-6-oxo-(2'-aminophenyl)-hexa-2,4-dienoate benzoylhydrolase (EC 3.7.1.-, 3.7.1.13), encoded by fig|717962.3.peg.1091.
Subsystem: Dioxin degradation

- H2O + O2 + Cyclohexanamine <=> NH3 + H2O2 + Cyclohexanone in the cytosol_0. Cyclohexylamine:oxygen oxidoreductase (deaminating) (EC 1.4.3.12), encoded by fig|717962.3.peg.340.
Subsystem: Caprolactam degradation

- H2O + 2-Hydroxy-6-oxo-7-methylocta-2,4-dienoate <=> H+ + Oxopent-4-enoate + Isobutyrate in the cytosol_0. 2-Hydroxy-6-oxo-7-methylocta-2,4-dienoate acylhydrolase (EC 3.7.1.-), encoded by fig|717962.3.peg.1091.
- Acetate + H+ + Oxopent-4-enoate <=> H2O + 2-Hydroxy-6-oxo-hept-2,4-dienoate in the cytosol_0. 2-hydroxymuconic semi-aldehyde (m-xylene) (EC 3.7.1.-), encoded by fig|717962.3.peg.1091.
Subsystem: Xylene degradation

- H2O + 3-Ketolactose <=> beta-D-Glucose + 3-Keto-beta-D-galactose in the cytosol_0. 3-Ketolactose galactohydrolase (EC 3.2.1.23), encoded by fig|717962.3.peg.269.
Subsystem: lactose degradation II

- Succinyl-CoA + Acetoacetate <=> Succinate + Acetoacetyl-CoA in the cytosol_0. succinyl CoA acetoacetate CoA transferase (EC 2.8.3.5), encoded by (fig|717962.3.peg.1347 or fig|717962.3.peg.581) or (fig|717962.3.peg.3217 and unknown gene) or (fig|717962.3.peg.3216 or fig|717962.3.peg.1348).
Subsystem: Synthesis and degradation of ketone bodies

- NAD + (Hydroxymethylphenyl)succinyl-CoA <=> NADH + H+ + Benzoylsuccinyl-CoA in the cytosol_0. (3S)-3-Hydroxyacyl-CoA:NAD+ oxidoreductase (EC 1.1.1.35), encoded by RefSeq.717962.3.FP929038.CDS.1502650.1503489.rev or RefSeq.717962.3.FP929038.CDS.1087182.1088129.fwd or RefSeq.717962.3.FP929038.CDS.3123121.3123960.rev or fig|717962.3.peg.1333 or RefSeq.717962.3.FP929038.CDS.1535270.1536223.fwd or RefSeq.717962.3.FP929038.CDS.3385048.3386019.rev or RefSeq.717962.3.FP929038.CDS.3125179.3126084.rev.
- 4-Methylmuconolactone <=> 3-Methylmuconolactone in the cytosol_0. 4-Carboxymethyl-4-methylbut-2-en-1,4-olide methylmutase (EC 5.4.99.14), encoded by RefSeq.717962.3.FP929038.CDS.2987475.2987990.fwd.
Subsystem: Toluene degradation

- Isopentenyldiphosphate + Geranylgeranyl diphosphate => PPi + H+ + pendp in the cytosol_0. geranylgeranyl diphosphate isopentenyl diphosphate transtransferase (EC 2.5.1.81), encoded by fig|717962.3.peg.3204 or fig|717962.3.peg.3203.
Subsystem: ophiobolin F biosynthesis

- Succinate + Ubiquinone-8 <=> Fumarate + Ubiquinol-8 in the cytosol_0. fumarate reductase complex ie FRD involved in anaerobic respiration repressed in aerobic respiration (EC 1.3.5.1, 1.3.99.1), encoded by fig|717962.3.peg.84 or unknown genes and fig|717962.3.peg.2746) or (fig|717962.3.peg.85 and fig|717962.3.peg.84).
Subsystem: aerobic respiration I (cytochrome c)

- H2O + ATP + Selenide <=> Phosphate + AMP + 2 H+ + Selenophosphate in the cytosol_0. ATP:selenide, water phosphotransferase (EC 2.7.9.3), encoded by fig|717962.3.peg.1201.
Subsystem: Selenocompound metabolism

- NADH + H+ + Chloral hydrate <=> H2O + NAD + Trichloroethanol in the cytosol_0. Trichloroethanol:NAD+ oxidoreductase (EC 1.1.1.1), encoded by fig|717962.3.peg.2447 or fig|717962.3.peg.200.
Subsystem: Metabolism of xenobiotics by cytochrome P450

- NADP + Acetoacetate + CoM <=> NADPH + CO2 + 2-Oxopropyl-CoM in the cytosol_0. 2 mercaptoethanesulfonate acetoacetate NADP oxidoreductase decarboxylating (EC 1.8.1.5), encoded by RefSeq.717962.3.FP929038.CDS.2734077.2735060.fwd.
Subsystem: propene degradation

- CMP-N-acetylneuraminate + GM3 <=> CMP + H+ + GD3 in the cytosol_0. CMP N acetylneuraminate alpha N acetylneuraminyl 2 3 beta D galactoside alpha 2 8 N acetylneuraminyltransferase (EC 2.4.99.8), encoded by fig|717962.3.peg.926.
- H2O + GM1 <=> Galactose + GM2 in the cytosol_0. D Galactosyl N acetyl D galactosaminyl N acetylneuraminyl D galactosyl D glucosylceramide galactohydrolase (EC 3.2.1.23), encoded by fig|717962.3.peg.269.
Subsystem: Glycosphingolipid biosynthesis - ganglio series

- ATP + DMAPP <=> PPi + H+ + Isopentenyl-ATP in the cytosol_0. 2-Isopentenyl-diphosphate:ATP delta2-isopentenyltransferase (EC 2.5.1.-, 2.5.1.112), encoded by fig|717962.3.peg.1482 or RefSeq.717962.3.FP929038.CDS.1706447.1707256.fwd.
- ADP + DMAPP <=> PPi + H+ + Isopentenyl-ADP in the cytosol_0. 2-Isopentenyl-diphosphate:ADP delta2-isopentenyltransferase (EC 2.5.1.-, 2.5.1.112), encoded by fig|717962.3.peg.1482 or RefSeq.717962.3.FP929038.CDS.1706447.1707256.fwd.
Subsystem: Zeatin biosynthesis

- ATP + CoA + ocdca => PPi + AMP + H+ + strcoa in the cytosol_0. acyl coenzyme A ligase (EC 6.2.1.3), encoded by fig|717962.3.peg.1560 or fig|717962.3.peg.364.
- ATP + CoA + Myristic acid => PPi + AMP + H+ + Myristoyl-CoA in the cytosol_0. acyl coenzyme A ligase (EC 6.2.1.3), encoded by fig|717962.3.peg.1560 or fig|717962.3.peg.364.
Subsystem: long-chain fatty acid activation

- NADPH + H+ + N2-Acetyl-L-aminoadipyl-delta-phosphate => NADP + Phosphate + N2-Acetyl-L-aminoadipate semialdehyde in the cytosol_0. rxn04658 (EC 1.2.1.-), encoded by fig|717962.3.peg.3175.
Subsystem: L-lysine biosynthesis V

- Farnesyldiphosphate <=> PPi + H+ + alpha-Farnesene in the cytosol_0. 2E 6E farnesyl diphosphate lyase 3E 6E alpha farnesene forming (EC 4.2.3.46), encoded by fig|717962.3.peg.2386 or RefSeq.717962.3.FP929038.CDS.2519494.2520597.fwd.
Subsystem: Sesquiterpenoid and triterpenoid biosynthesis

- Fumarate + FADH2 => FAD + Succinate + H+ in the cytosol_0. Succinate:(acceptor) oxidoreductase (EC 1.3.99.1), encoded by (fig|717962.3.peg.85 and unknown gene and fig|717962.3.peg.84) or fig|717962.3.peg.2746.
Subsystem: Carbon fixation pathways in prokaryotes

- PRPP + 5-FU <=> PPi + 5-Fluorouridine monophosphate in the cytosol_0. 5 fluorouridine monophosphate diphosphate phospho alpha D ribosyl transferase (EC 2.4.2.10), encoded by fig|717962.3.peg.2814 or fig|717962.3.peg.149 or RefSeq.717962.3.FP929038.CDS.348373.349878.fwd or RefSeq.717962.3.FP929038.CDS.2987995.2989359.fwd.
- H2O + H+ + 5'-Deoxy-5-fluorocytidine <=> NH3 + Doxifluridine in the cytosol_0. 5'-deoxy-5-fluorocytidine aminohydrolase (EC 3.5.4.5), encoded by fig|717962.3.peg.1902.
Subsystem: Drug metabolism - other enzymes

- NAD + 3,4-Dihydroxyphenylethyleneglycol <=> NADH + H+ + 3,4-Dihydroxymandelaldehyde in the cytosol_0. 3,4-Dihydroxyphenylethyleneglycol:NAD+ oxidoreductase (EC 1.1.1.1), encoded by fig|717962.3.peg.2447 or fig|717962.3.peg.200.
Subsystem: Tyrosine metabolism

- ATP + Sedoheptulose7-phosphate <=> ADP + H+ + Sedoheptulose 1,7-bisphosphate in the cytosol_0. ATP:Sedoheptulose 7-phosphate 1-phosphotransferase (EC 2.7.1.11), encoded by RefSeq.717962.3.FP929038.CDS.2922226.2923305.fwd or RefSeq.717962.3.FP929038.CDS.1371262.1372428.fwd or fig|717962.3.peg.1121 or fig|717962.3.peg.2752 or RefSeq.717962.3.FP929038.CDS.206516.207490.fwd or RefSeq.717962.3.FP929038.CDS.1322510.1323484.fwd or fig|717962.3.peg.2842 or fig|717962.3.peg.1877.
Subsystem: sedoheptulose bisphosphate bypass

- H2O + Geranyldiphosphate <=> PPi + H+ + Linalool in the cytosol_0. geranyl-diphosphate diphosphate-lyase [(3R)-linalool-forming] (EC 4.2.3.26), encoded by RefSeq.717962.3.FP929038.CDS.1875398.1875793.fwd or fig|717962.3.peg.1648.
Subsystem: Monoterpenoid biosynthesis

- 3 S-Adenosyl-L-methionine <=> 4 H+ + 3 5-Methylthioadenosine + Nicotianamine in the cytosol_0. S adenosyl L methionine S adenosyl L methionine 3 amino 3 carboxypropyltransferase (EC 2.5.1.43), encoded by RefSeq.717962.3.FP929038.CDS.2567095.2568030.rev or fig|717962.3.peg.2430.
Subsystem: 2'-deoxymugineic acid phytosiderophore biosynthesis

- 3 H+ + ADP-L-glycero-D-manno-heptose + kdo2-lipid a => heptosyl-kdo2-lipidA + ADP in the cytosol_0. heptosyltransferase I (LPS core synthesis) (EC 2.4.-.-), encoded by unknown gene.
- ADP-L-glycero-D-manno-heptose + heptosyl-kdo2-lipidA => heptosyl-heptosyl-kdo2-lipidA + ADP in the cytosol_0. heptosyltransferase II (LPS core synthesis) (EC 2.-.-.-), encoded by unknown gene.
Subsystem: Lipid A-core biosynthesis (E. coli K-12)

- H2O + Homocysteine => H+ + H2S + 2-Oxobutyrate + NH3 in the cytosol_0. L homocysteine hydrogen sulfide lyase deaminating 2 oxobutanoate forming (EC 4.4.1.2), encoded by unknown gene.
Subsystem: Sulfur metabolism

- Trehalose 6-phosphate + UDP => UDP-glucose + D-glucose-6-phosphate in the cytosol_0. UDPglucose:D-glucose-6-phosphate 1-alpha-D-glucosyltransferase (EC 2.4.1.15), encoded by unknown gene.
Subsystem: trehalose biosynthesis I

- 3MOP + CoA + NAD => 2-Methylbutyryl-CoA + NADH + CO2 in the cytosol_0. S 3 methyl 2 oxopentanoate NAD 2 oxidoreductase CoA methylbutanoylating (EC 1.2.1.-, 1.2.1.25), encoded by unknown gene.
Subsystem: L-isoleucine degradation I

- D-Ribulose => D-Arabinose in the cytosol_0. D arabinose aldose ketose isomerase (EC 5.3.1.3), encoded by unknown gene.
Subsystem: D-arabinose degradation II

- 4MOP + CoA + NAD => NADH + CO2 + Isovaleryl-CoA in the cytosol_0. 4 methyl 2 oxopentanoate NAD oxidoreductase CoA mehtylpropanoylating (EC 1.2.1.25), encoded by unknown gene.
Subsystem: L-leucine degradation I